AGORA2 Bacillus wiedmannii MM3: Beta-alanine metabolism
Organism: Bacillus wiedmannii MM3
9 reactions and 24 genes.

1. 3-Hydroxyisobutyryl-Coenzyme A Hydrolase (3HPCOAHYD), EC 3.1.2.4
   3-hydroxypropanoyl-CoA(4-) + H2O => 3-hydroxypropionate + CoA + H+  (cytosol)
   Genes: WP_000134916.1 or BCERE0006_RS11105

2. Aminobutyraldehyde Dehydrogenase (ABUTD), EC 1.2.1.-, 1.2.1.19, 1.2.1.3
   4-Aminobutanal + H2O + NAD+ => 4-Aminobutanoate + 2 H+ + NADH  (cytosol)
   Genes: (BCERE0006_RS06255 or WP_000116804.1 or BCERE0006_RS16680 or WP_000716468.1) or (WP_000591694.1 or BCERE0006_RS17790 or WP_000414854.1 or BCERE0006_RS26710)

3. 4-Aminobutyraldehyde:nad[c]+ oxidoreductase (ABUTR), EC 1.2.1.3
   4-Aminobutanal + H2O + NADP+ <=> 4-Aminobutanoate + 2 H+ + NADPH  (cytosol)
   Genes: WP_000116804.1 or BCERE0006_RS06255 or WP_000716468.1 or BCERE0006_RS16680

4. Aspartate 1-Decarboxylase (ASP1DC), EC 4.1.1.11, 4.1.1.15
   L-aspartate + H+ => beta-alanine + CO2  (cytosol)
   Genes: 526971.3.2086.peg

5. B-alanine-pyruvate aminotransferase (APATr), EC 2.6.1.18
   beta-alanine + Pyruvate <=> L-alanine + 3-oxopropanoate  (cytosol)
   Genes: WP_000648369.1 or WP_002008975.1

6. N-(D-1-carboxyethyl)-beta-alanine:NAD+ oxidoreductase(beta-alanine-forming) (CEBALAOR)
   beta-Alanopine + H2O + NAD+ <=> beta-alanine + H+ + NADH + Pyruvate  (cytosol)
   Genes: WP_000637216.1 or BCERE0006_RS10305 or BCERE0006_RS02460

7. N-Acetyl-beta-alanine amidohydrolase (NABALAAH)
   H2O + N-Acetyl-beta-alanine <=> Acetate + beta-alanine  (cytosol)
   Genes: WP_000021533.1 or WP_033662753.1 or BCERE0006_RS09165 or BCERE0006_RS19080

8. beta-Alanyl-CoA cmmonia-lyase (BACOAAL)
   beta-Alanyl-CoA <=> H+ + Ammonium + acryloyl-CoA(4-)  (cytosol)
   Genes: BCERE0006_RS16525 or WP_000813989.1 or BCERE0006_RS21875 or WP_000041239.1

9. Beta-Aminopropion Aldehyde:NAD+ Oxidoreductase (BAMPPALDOX)
   beta-Aminopropion aldehyde + H2O + NAD+ => beta-alanine + 2 H+ + NADH  (cytosol)
   Genes: BCERE0006_RS16680 or WP_000716468.1 or BCERE0006_RS06255 or WP_000116804.1